One subsystem of AGORA2 Acinetobacter junii NIPH 182, a genome-scale metabolic model of Acinetobacter junii NIPH 182, version 2.01: 14 reactions and 19 genes.

- Muconolactone <=> 5-Oxo-4,5-dihydrofuran-2-acetate in the cytosol. 2-Oxo-2,5-dihydrofuran-5-acetate delta3-delat2-isomerase (EC 5.3.3.4), encoded by F949_RS09430.
- 5-Oxo-4,5-dihydrofuran-2-acetate + H2O => 3-Oxoadipate + H+ in the cytosol. 3-oxoadipate enol-lactone hydrolase (EC 3.1.1.24), encoded by F949_RS09380 or F949_RS07490 or F949_RS06980.
- 2-Hydroxymuconate <=> 4-Oxalocrotonate in the cytosol. 4-oxalocrotonate tautomerase (EC 5.3.2.6), encoded by F949_RS06315.
- Protocatechuate + O2 => 3-Carboxy-cis,cis-muconate + 2 H+ in the cytosol. protocatechuate 3,4-dioxygenase (EC 1.13.11.3), encoded by F949_RS07510 or F949_RS07505.
- 2-Carboxy-2,5-dihydro-5-oxofuran-2-acetate <=> 3-Carboxy-cis,cis-muconate + H+ in the cytosol. 2-Carboxy-2,5-dihydro-5-oxofuran-2-acetate lyase (decyclizing) (EC 5.5.1.2), encoded by WP_004953489.1 or F949_RS07485.
- benzoate + H+ + NADH + O2 => cis-1,2-dihydroxycyclohexa-3,5-diene-1-carboxylate + NAD+ in the cytosol. benzoate 1,2-dioxygenase (EC 1.14.12.10), encoded by F949_RS09415 or F949_RS09420.
- cis-1,2-dihydroxycyclohexa-3,5-diene-1-carboxylate + NAD+ => Catechol + CO2 + H+ + NADH in the cytosol. 1,2-dihydrodihydroxybenzoate dehydrogenase (EC 1.3.1.25), encoded by F949_RS09405.
- Catechol + O2 => cis,cis-Muconate + H+ in the cytosol. catechol 1,2-dioxygenase (EC 1.13.11.1), encoded by (F949_RS09425 or WP_004954316.1) or (WP_004954316.1 or F949_RS09425).
- cis,cis-Muconate + H+ <=> mucolactone in the cytosol. muconate cycloisomerase (EC 5.5.1.1), encoded by F949_RS09435.
- benzoate + H+ + NADPH + O2 => cis-1,2-dihydroxycyclohexa-3,5-diene-1-carboxylate + NADP+ in the cytosol. Benzoate 1,2-dioxygenase, NADP (EC 1.14.12.10), encoded by F949_RS09415 or F949_RS09420.
- 2-Carboxy-2,5-dihydro-5-oxofuran-2-acetate + H+ => 5-Oxo-4,5-dihydrofuran-2-acetate + CO2 in the cytosol. 4-carboxymuconolactone decarboxylase (EC 4.1.1.44), encoded by (WP_004953496.1 or F949_RS07500 or F949_RS12090) or WP_004955218.1.
- 3-Chlorocatechol + O2 <=> 2-Chloro-cis,cis-muconate + 2 H+ in the cytosol. catechol:oxygen 1,2-oxidoreductase, encoded by F949_RS09425 or WP_004954316.1.
- O2 + 3,4,6-Trichlorocatechol <=> 2 H+ + 2,3,5-Trichloro-cis,cis-muconate in the cytosol. catechol:oxygen 1,2-oxidoreductase, encoded by WP_004954316.1 or F949_RS09425.
- 4-Chlorocatechol + O2 <=> 3-Chloro-cis,cis-muconate + 2 H+ in the cytosol. catechol 1,2-dioxygenase, encoded by WP_004954316.1 or F949_RS09425.

Genes: F949_RS09430, F949_RS06315, F949_RS07510, F949_RS07505, F949_RS09415, F949_RS09420, F949_RS09405, F949_RS09425, WP_004954316.1, WP_004953496.1, F949_RS07500, F949_RS12090, WP_004955218.1, F949_RS09435, F949_RS09380, F949_RS07490, F949_RS06980, WP_004953489.1, F949_RS07485

Subsystem: Benzoate degradation